One subsystem of reconC (gabrielatof/MCF7-Fn-MetabolicModel), a genome-scale metabolic model of Homo sapiens: 40 reactions and 4 genes.

reaction | equation | compartment | EC | gene rule | PMID
acetoacetate intracellular transport unknown mechanism | acetoacetate [cytoplasm] <-> acetoacetate [peroxisome] | several | - | - | -
fatty acid intracellular transport | arachidonoyl-CoA(4-) [cytoplasm] <-> arachidonoyl-CoA(4-) [peroxisome] | several | - | - | -
coenzyme A transport, peroxisomal | coenzyme A(4-) [cytoplasm] <-> coenzyme A(4-) [peroxisome] | several | - | - | -
esterification of butyrylcoa to butyrylcarnitine for transport | (R)-carnitine + butyryl-CoA(4-) <-> coenzyme A(4-) + O-butanoylcarnitine | peroxisome | - | CROT [HGNC:2366] | 11356164, 2005
transport of bytyrylcarnitine from peroxisomes | O-butanoylcarnitine [peroxisome] <-> O-butanoylcarnitine [cytoplasm] | several | - | SLC25A20 [HGNC:1421] | -
carnitine-acetylcarnitine carrier, peroxisomal | (R)-carnitine [cytoplasm] + O-acetyl-L-carnitine [peroxisome] -> O-acetyl-L-carnitine [cytoplasm] + (R)-carnitine [peroxisome] | several | - | CRAT [HGNC:2342] | -
transport of acetylcarnitine from peroxisomes to cytosol | O-acetyl-L-carnitine [peroxisome] <-> O-acetyl-L-carnitine [cytoplasm] | several | - | SLC25A20 [HGNC:1421] | -
reversible transport of  L-Carnitine in peroxisome | (R)-carnitine [cytoplasm] <-> (R)-carnitine [peroxisome] | several | - | - | -
lipid, flip-flop intracellular transport | 2-trans,6-trans-farnesyl diphosphate(3-) [peroxisome] <-> 2-trans,6-trans-farnesyl diphosphate(3-) [endoplasmic reticulum] | several | - | - | 12840657, 14713247, 12121718
glyoxylate transport, peroxisomal | glyoxylate [cytoplasm] <-> glyoxylate [peroxisome] | several | - | - | 15240345
glycine passive transport to peroxisome | glycine [cytoplasm] <-> glycine [peroxisome] | several | - | - | 15240345
hydrogen peroxide peroxisomal transport via diffusion | hydrogen peroxide [cytoplasm] <-> hydrogen peroxide [peroxisome] | several | - | - | 2989289
H2O transport, peroxisomal | H2O [cytoplasm] <-> H2O [peroxisome] | several | - | - | -
hdd2coa intracellular transport | (E)-hexadec-2-enoyl-CoA(4-) [cytoplasm] <-> (E)-hexadec-2-enoyl-CoA(4-) [peroxisome] | several | - | - | -
Hydroxymethylglutaryl-CoA reversible peroxisomal transport | (3S)-3-hydroxy-3-methylglutaryl-CoA [cytoplasm] <-> (3S)-3-hydroxy-3-methylglutaryl-CoA [peroxisome] | several | - | - | 14713247
H transporter, peroxisome | H+ [cytoplasm] <-> H+ [peroxisome] | several | - | - | -
Isopentenyl diphosphate transport (peroxisome) | isopentenyl diphosphate(3-) [peroxisome] <-> isopentenyl diphosphate(3-) [cytoplasm] | several | 5.3.3.2 | - | 11111079
L-lysine transport, peroxisomal (irreversible) | L-lysinium(1+) [cytoplasm] -> L-lysinium(1+) [peroxisome] | several | - | - | 6811962
NADH transporter, peroxisome | NADH(2-) [cytoplasm] -> NADH(2-) [peroxisome] | several | - | - | -
NADPH transporter, peroxisome | NADPH(4-) [cytoplasm] -> NADPH(4-) [peroxisome] | several | - | - | 10521434
NADP transporter, peroxisome | NADP(3-) [peroxisome] -> NADP(3-) [cytoplasm] | several | - | - | 10521434
ammonia peroxisomal transport | ammonium [cytoplasm] <-> ammonium [peroxisome] | several | - | - | -
O2  transport, peroxisomal | dioxygen [cytoplasm] <-> dioxygen [peroxisome] | several | - | - | -
oxalate transport out of peroxisome | oxalate(2-) [peroxisome] -> oxalate(2-) [cytoplasm] | several | - | - | 15240345
Diphosphate transporter, peroxisome | diphosphate(3-) [cytoplasm] <-> diphosphate(3-) [peroxisome] | several | - | - | -
pristanal peroxisomal transport | Pristanal c [peroxisome] <-> Pristanal c [cytoplasm] | several | - | - | 11591435
prist peroxisomal transport | pristanic acid [peroxisome] <-> pristanic acid [cytoplasm] | several | - | - | 11591435
2,3,4,5-Tetrahydropyridine-2-carboxylate transport, peroxisomal | 1-piperideine-6-carboxylate [cytoplasm] <-> 1-piperideine-6-carboxylate [peroxisome] | several | - | - | -
Facilitated diffusion | (R)-carnitine [cytoplasm] + O-linoelaidylcarnitine [peroxisome] -> (R)-carnitine [peroxisome] + O-linoelaidylcarnitine [cytoplasm] | several | - | - | 14598172, 1735445, 18406340, 1988962, 2351134, 2355017, 6361812, 7892212, 8132483
Facilitated diffusion | (R)-carnitine [cytoplasm] + C20:4 carnitine [endoplasmic reticulum] <-> C20:4 carnitine [cytoplasm] + (R)-carnitine [endoplasmic reticulum] | several | - | - | 14598172, 1735445, 18406340, 1988962, 2351134, 2355017, 6361812, 7892212, 8132483
Postulated transport reaction | propionyl-CoA(4-) [cytoplasm] <-> propionyl-CoA(4-) [peroxisome] | several | 6.2.1.3 | - | 8584017
ATP-binding Cassette (ABC) TCDB:3.A.1.203.3 | H2O [cytoplasm] + ATP(4-) [cytoplasm] + propionyl-CoA(4-) [cytoplasm] -> ADP(3-) [cytoplasm] + H+ [cytoplasm] + phosphate [cytoplasm] + propionyl-CoA(4-) [peroxisome] | several | - | ABCD1 [HGNC:61] | 18619829
ATP-binding Cassette (ABC) TCDB:3.A.1.203.3 | H2O [cytoplasm] + ATP(4-) [cytoplasm] + linoleoyl-CoA [cytoplasm] -> ADP(3-) [cytoplasm] + H+ [cytoplasm] + phosphate [cytoplasm] + linoleoyl-CoA [peroxisome] | several | - | ABCD1 [HGNC:61] | 18619829
ATP-binding Cassette (ABC) TCDB:3.A.1.203.3 | H2O [cytoplasm] + ATP(4-) [cytoplasm] + arachidonoyl-CoA(4-) [cytoplasm] -> ADP(3-) [cytoplasm] + H+ [cytoplasm] + phosphate [cytoplasm] + arachidonoyl-CoA(4-) [peroxisome] | several | - | ABCD1 [HGNC:61] | 18619829
transport of palmitoylcoa into peroxisomes | H2O [cytoplasm] + ATP(4-) [cytoplasm] + palmitoyl-CoA(4-) [cytoplasm] -> ADP(3-) [cytoplasm] + H+ [cytoplasm] + phosphate [cytoplasm] + palmitoyl-CoA(4-) [peroxisome] | several | - | ABCD1 [HGNC:61] | 17039367, 18854420
transport of Stearoyl-CoA from cytosol to peroxisomes | H2O [cytoplasm] + ATP(4-) [cytoplasm] + stearoyl-CoA(4-) [cytoplasm] -> ADP(3-) [cytoplasm] + H+ [cytoplasm] + phosphate [cytoplasm] + stearoyl-CoA(4-) [peroxisome] | several | - | ABCD1 [HGNC:61] | -
transport of stearidonylcoa into peroxisomes. | H2O [cytoplasm] + ATP(4-) [cytoplasm] + (6Z,9Z,12Z,15Z)-octadecatetraenoyl-CoA(4-) [cytoplasm] -> ADP(3-) [cytoplasm] + H+ [cytoplasm] + phosphate [cytoplasm] + (6Z,9Z,12Z,15Z)-octadecatetraenoyl-CoA(4-) [peroxisome] | several | - | ABCD1 [HGNC:61] | -
transport of NAD into peroxisome | NAD(1-) [cytoplasm] <-> NAD(1-) [peroxisome] | several | - | - | -
Postulated transport reaction | choloyl-CoA(4-) [peroxisome] <-> choloyl-CoA(4-) [cytoplasm] | several | - | - | 10884298, 6469982
ATP-binding Cassette (ABC) TCDB:3.A.1.203.3 | H2O [cytoplasm] + ATP(4-) [cytoplasm] + choloyl-CoA(4-) [cytoplasm] -> ADP(3-) [cytoplasm] + H+ [cytoplasm] + phosphate [cytoplasm] + choloyl-CoA(4-) [peroxisome] | several | - | ABCD1 [HGNC:61] | 18619829

Subsystem: Transport, peroxisomal